Reactions with no subsystem in Sulfurimonas autotrophica DSM 16294 (part 2 of 2)
Subsystem of KBase model GCF_000147355.1, a genome-scale metabolic model of Sulfurimonas autotrophica DSM 16294. It holds 217 reactions and 159 genes.

reaction | equation | compartment | EC | gene rule | PMID
rxn05406_c0: 15-methyl-3-hydroxy-hexa-decanoyl-ACP hydro-lyase | 15-methyl-3-hydroxy-hexa-decanoyl-ACP -> H2O + 15-methyl-trans-hexa-dec-2-enoyl-ACP | cytosol | 4.2.1.0 | - | -
rxn05444_c0: 15-methyl-trans-hexa-dec-2-enoyl-ACP:NAD+ oxidoreductase (A-specific) | NADH + H+ + 15-methyl-trans-hexa-dec-2-enoyl-ACP -> NAD + 15-methyl-hexa-decanoyl-ACP | cytosol | 1.3.1.0 | SAUT_RS02675 | -
rxn05410_c0: 4-methyl-3-oxo-pentanoyl-ACP:NADP+ oxidoreductase | NADPH + H+ + 4-methyl-3-oxo-pentanoyl-ACP <-> NADP + 4-methyl-3-hydroxy-pentanoyl-ACP | cytosol | 1.1.1.0 | SAUT_RS04705 and SAUT_RS02850 and SAUT_RS00735 | -
rxn05360_c0: 4-methyl-3-oxo-hexanoyl-ACP:NADP+ oxidoreductase | NADPH + H+ + 4-methyl-3-oxo-hexanoyl-ACP <-> NADP + 4-methyl-3-hydroxy-hexanoyl-ACP | cytosol | 1.1.1.0 | SAUT_RS04705 and SAUT_RS02850 and SAUT_RS00735 | -
rxn05361_c0: 4-methyl-3-hydroxy-hexanoyl-ACP hydro-lyase | 4-methyl-3-hydroxy-hexanoyl-ACP -> H2O + 4-methyl-trans-hex-2-enoyl-ACP | cytosol | 4.2.1.0 | - | -
rxn05433_c0: 4-methyl-trans-hex-2-enoyl-ACP:NAD+ oxidoreductase (A-specific) | NADH + H+ + 4-methyl-trans-hex-2-enoyl-ACP -> NAD + 4-methyl-hexanoyl-ACP | cytosol | 1.3.1.0 | SAUT_RS02675 | -
rxn05363_c0: 4-methyl-hexanoyl-ACP:malonyl-[acyl-carrier-protein] C-acyltransferase (decarboxylating) | Malonyl-acyl-carrierprotein- + 4-methyl-hexanoyl-ACP -> CO2 + ACP + 6-methyl-3-oxo-octanoyl-ACP | cytosol | 2.3.1.0 | SAUT_RS02860 and SAUT_RS02585 | -
rxn05364_c0: 6-methyl-3-oxo-octanoyl-ACP:NADP+ oxidoreductase | NADPH + H+ + 6-methyl-3-oxo-octanoyl-ACP <-> NADP + 6-methyl-3-hydroxy-octanoyl-ACP | cytosol | 1.1.1.0 | SAUT_RS04705 and SAUT_RS02850 and SAUT_RS00735 | -
rxn05365_c0: 6-methyl-3-hydroxy-octanoyl-ACP hydro-lyase | 6-methyl-3-hydroxy-octanoyl-ACP -> H2O + 6-methyl-trans-oct-2-enoyl-ACP | cytosol | 4.2.1.0 | - | -
rxn05434_c0: 6-methyl-trans-oct-2-enoyl-ACP:NAD+ oxidoreductase (A-specific) | NADH + H+ + 6-methyl-trans-oct-2-enoyl-ACP -> NAD + 6-methyl-octanoyl-ACP | cytosol | 1.3.1.0 | SAUT_RS02675 | -
rxn05367_c0: 6-methyl-octanoyl-ACP:malonyl-[acyl-carrier-protein] C-acyltransferase (decarboxylating) | Malonyl-acyl-carrierprotein- + 6-methyl-octanoyl-ACP -> CO2 + ACP + 8-methyl-3-oxo-decanoyl-ACP | cytosol | 2.3.1.0 | SAUT_RS02860 and SAUT_RS02585 | -
rxn05368_c0: 8-methyl-3-oxo-decanoyl-ACP:NADP+ oxidoreductase | NADPH + H+ + 8-methyl-3-oxo-decanoyl-ACP <-> NADP + 8-methyl-3-hydroxy-decanoyl-ACP | cytosol | 1.1.1.0 | SAUT_RS04705 and SAUT_RS02850 and SAUT_RS00735 | -
rxn05369_c0: 8-methyl-3-hydroxy-decanoyl-ACP hydro-lyase | 8-methyl-3-hydroxy-decanoyl-ACP -> H2O + 8-methyl-trans-dec-2-enoyl-ACP | cytosol | 4.2.1.0 | - | -
rxn05435_c0: 8-methyl-trans-dec-2-enoyl-ACP:NAD+ oxidoreductase (A-specific) | NADH + H+ + 8-methyl-trans-dec-2-enoyl-ACP -> NAD + 8-methyl-decanoyl-ACP | cytosol | 1.3.1.0 | SAUT_RS02675 | -
rxn05371_c0: 8-methyl-decanoyl-ACP:malonyl-[acyl-carrier-protein] C-acyltransferase (decarboxylating) | Malonyl-acyl-carrierprotein- + 8-methyl-decanoyl-ACP -> CO2 + ACP + 10-methyl-3-oxo-dodecanoyl-ACP | cytosol | 2.3.1.0 | SAUT_RS02860 and SAUT_RS02585 | -
rxn05372_c0: 10-methyl-3-oxo-dodecanoyl-ACP:NADP+ oxidoreductase | NADPH + H+ + 10-methyl-3-oxo-dodecanoyl-ACP <-> NADP + 10-methyl-3-hydroxy-dodecanoyl-ACP | cytosol | 1.1.1.0 | SAUT_RS04705 and SAUT_RS02850 and SAUT_RS00735 | -
rxn05373_c0: 10-methyl-3-hydroxy-dodecanoyl-ACP hydro-lyase | 10-methyl-3-hydroxy-dodecanoyl-ACP -> H2O + 10-methyl-trans-dodec-2-enoyl-ACP | cytosol | 4.2.1.0 | - | -
rxn05436_c0: 10-methyl-trans-dodec-2-enoyl-ACP:NAD+ oxidoreductase (A-specific) | NADH + H+ + 10-methyl-trans-dodec-2-enoyl-ACP -> NAD + 10-methyl-dodecanoyl-ACP | cytosol | 1.3.1.0 | SAUT_RS02675 | -
rxn05375_c0: 10-methyl-dodecanoyl-ACP:malonyl-[acyl-carrier-protein] C-acyltransferase (decarboxylating) | Malonyl-acyl-carrierprotein- + 10-methyl-dodecanoyl-ACP -> CO2 + ACP + 12-methyl-3-oxo-tetra-decanoyl-ACP | cytosol | 2.3.1.0 | SAUT_RS02860 and SAUT_RS02585 | -
rxn05376_c0: 12-methyl-3-oxo-tetra-decanoyl-ACP:NADP+ oxidoreductase | NADPH + H+ + 12-methyl-3-oxo-tetra-decanoyl-ACP <-> NADP + 12-methyl-3-hydroxy-tetra-decanoyl-ACP | cytosol | 1.1.1.0 | SAUT_RS04705 and SAUT_RS02850 and SAUT_RS00735 | -
rxn05377_c0: 12-methyl-3-hydroxy-tetra-decanoyl-ACP hydro-lyase | 12-methyl-3-hydroxy-tetra-decanoyl-ACP -> H2O + 12-methyl-trans-tetra-dec-2-enoyl-ACP | cytosol | 4.2.1.0 | - | -
rxn05437_c0: 12-methyl-trans-tetra-dec-2-enoyl-ACP:NAD+ oxidoreductase (A-specific) | NADH + H+ + 12-methyl-trans-tetra-dec-2-enoyl-ACP -> NAD + 12-methyl-tetra-decanoyl-ACP | cytosol | 1.3.1.0 | SAUT_RS02675 | -
rxn05379_c0: 12-methyl-tetra-decanoyl-ACP:malonyl-[acyl-carrier-protein] C-acyltransferase (decarboxylating) | Malonyl-acyl-carrierprotein- + 12-methyl-tetra-decanoyl-ACP -> CO2 + ACP + 14-methyl-3-oxo-hexa-decanoyl-ACP | cytosol | 2.3.1.0 | SAUT_RS02860 and SAUT_RS02585 | -
rxn05380_c0: 14-methyl-3-oxo-hexa-decanoyl-ACP:NADP+ oxidoreductase | NADPH + H+ + 14-methyl-3-oxo-hexa-decanoyl-ACP <-> NADP + 14-methyl-3-hydroxy-hexa-decanoyl-ACP | cytosol | 1.1.1.0 | SAUT_RS04705 and SAUT_RS02850 and SAUT_RS00735 | -
rxn05381_c0: 14-methyl-3-hydroxy-hexa-decanoyl-ACP hydro-lyase | 14-methyl-3-hydroxy-hexa-decanoyl-ACP -> H2O + 14-methyl-trans-hexa-dec-2-enoyl-ACP | cytosol | 4.2.1.0 | - | -
rxn05438_c0: 14-methyl-trans-hexa-dec-2-enoyl-ACP:NAD+ oxidoreductase (A-specific) | NADH + H+ + 14-methyl-trans-hexa-dec-2-enoyl-ACP -> NAD + 14-methyl-hexa-decanoyl-ACP | cytosol | 1.3.1.0 | SAUT_RS02675 | -
rxn10311_c0: anteisoheptadecanoyl-lipoteichoic acid synthesis (n=24), linked, N-acetylglucosamine substituted | 24 UDP-N-acetylglucosamine + Anteisoheptadecanoyllipoteichoic acid (n=24), linked, unsubstituted <-> 24 UDP + Anteisoheptadecanoyllipoteichoic acid (n=24), linked, N-acetyl-D-glucosamine | cytosol | 2.7.8.- | SAUT_RS07520 | -
rxn00973_c0: citrate hydroxymutase | Citrate <-> Isocitrate | cytosol | 4.2.1.3 | SAUT_RS05645 | -
rxn13783_c0: DNA replication | -> DNA replication | cytosol | - | SAUT_RS00010 and SAUT_RS05135 and SAUT_RS01690 and SAUT_RS04520 and SAUT_RS00630 and SAUT_RS08660 and SAUT_RS03385 and SAUT_RS00005 and SAUT_RS00180 and SAUT_RS03035 and SAUT_RS00015 | -
rxn12637_c0: aminopeptidase | H2O + gly-asp-L <-> Glycine + L-Aspartate | cytosol | 3.4.13.18 | SAUT_RS01170 or SAUT_RS06270 or SAUT_RS07805 | -
rxn12846_c0: Gly-Phe aminopeptidase | H2O + Gly-Phe <-> Glycine + L-Phenylalanine | cytosol | 3.4.11.2 | SAUT_RS01170 or SAUT_RS06270 or SAUT_RS07805 | -
rxn12641_c0: aminopeptidase | H2O + L-alanylglycine <-> Glycine + L-Alanine | cytosol | 3.4.13.18 | SAUT_RS01170 or SAUT_RS06270 or SAUT_RS07805 | -
rxn12847_c0: Gly-Try aminopeptidase | H2O + Gly-Tyr <-> Glycine + L-Tyrosine | cytosol | 3.4.11.2 | SAUT_RS01170 or SAUT_RS06270 or SAUT_RS07805 | -
rxn12646_c0: aminopeptidase | H2O + Gly-Gln <-> Glycine + L-Glutamine | cytosol | 3.4.13.18 | SAUT_RS01170 or SAUT_RS06270 or SAUT_RS07805 | -
rxn12844_c0: Gly-Cys aminopeptidase | H2O + Gly-Cys <-> Glycine + L-Cysteine | cytosol | 3.4.11.2 | SAUT_RS01170 or SAUT_RS06270 or SAUT_RS07805 | -
rxn12634_c0: methionyl aminopeptidase | H2O + gly-glu-L <-> L-Glutamate + Glycine | cytosol | - | SAUT_RS01170 or SAUT_RS06270 or SAUT_RS07805 | -
rxn01210_c0: 10-Formyltetrahydrofolate:L-glutamate ligase (ADP-forming) | ATP + L-Glutamate + 10-Formyltetrahydrofolate -> ADP + Phosphate + H+ + 10-Formyl-THF-L-glutamate | cytosol | 6.3.2.12, 6.3.2.17 | SAUT_RS02970 | -
rxn12640_c0: methionyl aminopeptidase | H2O + ala-L-glu-L <-> L-Glutamate + L-Alanine | cytosol | - | SAUT_RS01170 or SAUT_RS06270 or SAUT_RS07805 | -
rxn02339_c0: 4-Hydroxy-L-glutamate:2-oxoglutarate aminotransferase | 2-Oxoglutarate + 4-Hydroxy-L-glutamate <-> L-Glutamate + 4-Hydroxy-2-oxoglutarate | cytosol | 2.6.1.23 | SAUT_RS09685 and SAUT_RS05580 | -
rxn12644_c0: methionyl aminopeptidase | H2O + ala-L-Thr-L <-> L-Alanine + L-Threonine | cytosol | - | SAUT_RS01170 or SAUT_RS06270 or SAUT_RS07805 | -
rxn12639_c0: aminopeptidase | H2O + Ala-Gln <-> L-Alanine + L-Glutamine | cytosol | 3.4.13.18 | SAUT_RS01170 or SAUT_RS06270 or SAUT_RS07805 | -
rxn12633_c0: aminopeptidase | H2O + ala-L-asp-L <-> L-Alanine + L-Aspartate | cytosol | 3.4.13.18 | SAUT_RS01170 or SAUT_RS06270 or SAUT_RS07805 | -
rxn12642_c0: aminopeptidase | H2O + Ala-His <-> L-Alanine + L-Histidine | cytosol | 3.4.13.18 | SAUT_RS01170 or SAUT_RS06270 or SAUT_RS07805 | -
rxn12636_c0: methionyl aminopeptidase | H2O + H+ + met-L-ala-L <-> L-Alanine + L-Methionine | cytosol | - | SAUT_RS01170 or SAUT_RS06270 or SAUT_RS07805 | -
rxn12635_c0: aminopeptidase | H2O + Gly-Met <-> Glycine + L-Methionine | cytosol | 3.4.13.18 | SAUT_RS01170 or SAUT_RS06270 or SAUT_RS07805 | -
rxn12845_c0: Gly-Leu aminopeptidase | H2O + Gly-Leu <-> Glycine + L-Leucine | cytosol | 3.4.11.2 | SAUT_RS01170 or SAUT_RS06270 or SAUT_RS07805 | -
rxn12645_c0: methionyl aminopeptidase | H2O + gly-asn-L <-> Glycine + L-Asparagine | cytosol | - | SAUT_RS01170 or SAUT_RS06270 or SAUT_RS07805 | -
rxn11944_c0: Methyltransferase | S-Adenosyl-homocysteine + H+ + 5-Methyltetrahydropteroyltri-L-glutamate <-> S-Adenosyl-L-methionine + Tetrahydropteroyltri-L-glutamate | cytosol | 2.1.1.- | SAUT_RS06275 | -
rxn10060_c0: NAD kinase (dTTP) | NAD + TTP <-> NADP + H+ + dTDP | cytosol | 2.7.1.23 | SAUT_RS06075 | -
rxn10307_c0: palmitoyl-lipoteichoic acid synthesis (n=24), linked, N-acetylglucosamine substituted | 24 UDP-N-acetylglucosamine + Palmitoyllipoteichoic acid (n=24), linked, unsubstituted <-> 24 UDP + Palmitoyllipoteichoic acid (n=24), linked, N-acetyl-D-glucosamine | cytosol | 2.7.8.- | SAUT_RS07520 | -
rxn12638_c0: methionyl aminopeptidase | H2O + gly-pro-L -> Glycine + L-Proline | cytosol | - | SAUT_RS01170 or SAUT_RS06270 or SAUT_RS07805 | -
rxn05248_c0: FACOAL150(anteiso) | ATP + CoA + fa4 -> PPi + AMP + fa4coa | cytosol | 6.2.1.3 | SAUT_RS05460 | -
rxn05938_c0: pyruvate ferredoxin oxidoreductase | CO2 + Acetyl-CoA + H+ + Reducedferredoxin <-> CoA + Pyruvate + Oxidizedferredoxin | cytosol | 1.2.7.1 | SAUT_RS09835 or SAUT_RS09820 or SAUT_RS09825 or SAUT_RS09830 | -
rxn02185_c0: 2-Acetolactate pyruvate-lyase (carboxylating) | TPP + ALCTT <-> Pyruvate + 2-Hydroxyethyl-ThPP | cytosol | 2.2.1.6 | SAUT_RS05565 and SAUT_RS05560 | -
rxn03194_c0: (S)-2-Aceto-2-hydroxybutanoate pyruvate-lyase (carboxylating) | 2-Oxobutyrate + 2-Hydroxyethyl-ThPP <-> TPP + 2-Aceto-2-hydroxybutanoate | cytosol | 2.2.1.6 | SAUT_RS05565 and SAUT_RS05560 | -
rxn10314_c0: anteisopentadecanoyl-lipoteichoic acid synthesis (n=24), linked, N-acetylglucosamine substituted | 24 UDP-N-acetylglucosamine + Anteisopentadecanoyllipoteichoic acid (n=24), linked, unsubstituted <-> 24 UDP + Anteisopentadecanoyllipoteichoic acid (n=24), linked, N-acetyl-D-glucosamine | cytosol | 2.7.8.- | SAUT_RS07520 | -
rxn05229_c0: NCAIR synthetase and NCAIR mutase | ATP + H2CO3 + AIR -> ADP + Phosphate + H+ + 5'-Phosphoribosyl-4-carboxy-5-aminoimidazole | cytosol | - | SAUT_RS09175 | -
rxn05450_c0: 14-methyl-trans-pentadec-2-enoyl-ACP:NAD+ oxidoreductase (A-specific) | NADH + H+ + 14-methyl-trans-pentadec-2-enoyl-ACP -> NAD + 14-methyl-pentadecanoyl-ACP | cytosol | 1.3.1.0 | SAUT_RS02675 | -
rxn09997_c0: 4-amino-5-hydroxymethyl-2-methylpyrimidine synthetase | H2O + AIR <-> 0.5 O2 + Phosphate + H+ + Glycolaldehyde + Toxopyrimidine | cytosol | - | SAUT_RS07710 | -
rxn06673_c0: Acetyl-CoA:carbon-dioxide ligase (ADP-forming) | Acetyl-CoA + Carboxybiotin-carboxyl-carrier protein -> Malonyl-CoA + Holo-[carboxylase] | cytosol | 6.4.1.2 | SAUT_RS02865 and SAUT_RS05360 | -
rxn05448_c0: 10-methyl-trans-undec-2-enoyl-ACP:NAD+ oxidoreductase (A-specific) | NADH + H+ + 10-methyl-trans-undec-2-enoyl-ACP -> NAD + 10-methyl-undecanoyl-ACP | cytosol | 1.3.1.0 | SAUT_RS02675 | -
rxn05425_c0: 10-methyl-undecanoyl-ACP:malonyl-[acyl-carrier-protein] C-acyltransferase (decarboxylating) | Malonyl-acyl-carrierprotein- + 10-methyl-undecanoyl-ACP -> CO2 + ACP + 12-methyl-3-oxo-tridecanoyl-ACP | cytosol | 2.3.1.0 | SAUT_RS02860 and SAUT_RS02585 | -
rxn05426_c0: 12-methyl-3-oxo-tridecanoyl-ACP:NADP+ oxidoreductase | NADPH + H+ + 12-methyl-3-oxo-tridecanoyl-ACP <-> NADP + 12-methyl-3-hydroxy-tridecanoyl-ACP | cytosol | 1.1.1.0 | SAUT_RS04705 and SAUT_RS02850 and SAUT_RS00735 | -
rxn05446_c0: 6-methyl-trans-hept-2-enoyl-ACP:NAD+ oxidoreductase (A-specific) | NADH + H+ + 6-methyl-trans-hept-2-enoyl-ACP -> NAD + 6-methyl-heptanoyl-ACP | cytosol | 1.3.1.0 | SAUT_RS02675 | -
rxn05417_c0: 6-methyl-heptanoyl-ACP:malonyl-[acyl-carrier-protein] C-acyltransferase (decarboxylating) | Malonyl-acyl-carrierprotein- + 6-methyl-heptanoyl-ACP -> CO2 + ACP + 8-methyl-3-oxo-nonanoyl-ACP | cytosol | 2.3.1.0 | SAUT_RS02860 and SAUT_RS02585 | -
rxn05418_c0: 8-methyl-3-oxo-nonanoyl-ACP:NADP+ oxidoreductase | NADPH + H+ + 8-methyl-3-oxo-nonanoyl-ACP <-> NADP + 8-methyl-3-hydroxy-nonanoyl-ACP | cytosol | 1.1.1.0 | SAUT_RS04705 and SAUT_RS02850 and SAUT_RS00735 | -
rxn09562_c0: guanylate kinase (GMP:dATP) | H+ + dATP + GMP <-> GDP + dADP | cytosol | - | SAUT_RS02040 | -
rxn13784_c0: RNA transcription | -> RNA transcription | cytosol | - | SAUT_RS08455 and SAUT_RS01615 and SAUT_RS01455 and SAUT_RS02695 and SAUT_RS08915 and SAUT_RS10650 and SAUT_RS06185 and SAUT_RS01610 and SAUT_RS00030 | -
rxn00058_c0: Ferrocytochrome-c:oxygen oxidoreductase | O2 + 4 H+ + 4 Cytochrome c2+ <-> 2 H2O + 4 Cytochrome c3+ | cytosol | 1.7.2.1, 1.9.3.1 | SAUT_RS03715 or SAUT_RS09935 or SAUT_RS03720 or SAUT_RS09945 or SAUT_RS09950 | -
rxn05735_c0: aldehyde dehydrogenase (aminoacetaldehyde, NAD) | H2O + NAD + Aminoacetaldehyde -> NADH + Glycine + 2 H+ | cytosol | - | SAUT_RS09650 | -
rxn12643_c0: aminopeptidase | H2O + Ala-Leu -> L-Alanine + L-Leucine | cytosol | 3.4.13.18 | SAUT_RS01170 or SAUT_RS06270 or SAUT_RS07805 | -
rxn05251_c0: FACOAL170(anteiso) | ATP + CoA + fa12 -> PPi + AMP + fa12coa | cytosol | 6.2.1.3 | SAUT_RS05460 | -
rxn13782_c0: Protein biosynthesis | -> Protein biosynthesis | cytosol | - | SAUT_RS01800 and SAUT_RS01065 and SAUT_RS09710 and SAUT_RS01135 and SAUT_RS09560 and SAUT_RS10100 and SAUT_RS01100 and SAUT_RS07080 and SAUT_RS02955 and SAUT_RS09855 and SAUT_RS10295 and SAUT_RS03795 and SAUT_RS01080 and SAUT_RS01435 and SAUT_RS01600 and SAUT_RS01460 and SAUT_RS01625 and SAUT_RS02050 and SAUT_RS06080 and SAUT_RS04670 and SAUT_RS06905 and SAUT_RS01440 and SAUT_RS01605 and SAUT_RS01105 and SAUT_RS01095 and SAUT_RS01085 and SAUT_RS05600 and SAUT_RS03885 and SAUT_RS01130 and SAUT_RS04785 and SAUT_RS08665 and SAUT_RS08730 and SAUT_RS05780 and SAUT_RS08910 and SAUT_RS01070 and SAUT_RS04045 and SAUT_RS03890 and SAUT_RS03905 and SAUT_RS01125 and SAUT_RS04675 and SAUT_RS06560 and SAUT_RS01155 and SAUT_RS04480 and SAUT_RS00085 and SAUT_RS10210 and SAUT_RS09860 and SAUT_RS02010 and SAUT_RS07385 and SAUT_RS07240 and SAUT_RS01445 and SAUT_RS02895 and SAUT_RS10215 and SAUT_RS08460 and SAUT_RS08930 and SAUT_RS03765 and SAUT_RS01110 and SAUT_RS09155 and SAUT_RS01620 and SAUT_RS01595 and SAUT_RS01140 and SAUT_RS02740 and SAUT_RS10735 and SAUT_RS01120 and SAUT_RS01450 and SAUT_RS01160 and SAUT_RS02575 and SAUT_RS01090 and SAUT_RS01075 and SAUT_RS01150 and SAUT_RS04055 and SAUT_RS01115 and SAUT_RS01145 and SAUT_RS08655 | -
rxn00137_c0: Adenosine 3',5'-bisphosphate 3'-phosphohydrolase | H2O + Adenosine 3-5-bisphosphate -> Phosphate + AMP | cytosol | 3.1.3.7 | SAUT_RS01315 | -
rxn02187_c0: 2-Acetolactate methylmutase | ALCTT <-> 2-Oxo-3-hydroxyisovalerate | cytosol | 5.4.99.3 | SAUT_RS08410 | -
rxn05460_c0: 3-Oxooctodecanoyl-ACP:malonyl-[acyl-carrier-protein] C-acyltransferase (decarboxylating) | hexadecanoyl-acp + Malonyl-acyl-carrierprotein- -> CO2 + ACP + 3-Oxooctodecanoyl-ACP | cytosol | 2.3.1.0 | SAUT_RS02860 and SAUT_RS02585 | -
rxn05461_c0: 3-Hydroxyoctodecanoyl-ACP:NADP+ oxidoreductase | NADPH + H+ + 3-Oxooctodecanoyl-ACP <-> NADP + 3-Hydroxyoctodecanoyl-ACP | cytosol | 1.1.1.0 | SAUT_RS04705 and SAUT_RS02850 and SAUT_RS00735 | -
rxn10313_c0: isopentadecanoyl-lipoteichoic acid synthesis (n=24), linked, N-acetylglucosamine substituted | 24 UDP-N-acetylglucosamine + Isopentadecanoyllipoteichoic acid (n=24), linked, unsubstituted <-> 24 UDP + Isopentadecanoyllipoteichoic acid (n=24), linked, N-acetyl-D-glucosamine | cytosol | 2.7.8.- | SAUT_RS07520 | -
rxn04132_c0: rxn04132 | H2O + 5-Hydroxyisourate -> CO2 + H+ + (R)-Allantoin | cytosol | - | - | -
rxn00559_c0: D-mannose-6-phosphate aldose-ketose-isomerase | D-mannose-6-phosphate <-> D-fructose-6-phosphate | cytosol | 5.3.1.8 | SAUT_RS07630 | -
rxn00558_c0: D-glucose-6-phosphate aldose-ketose-isomerase | D-glucose-6-phosphate <-> D-fructose-6-phosphate | cytosol | 5.3.1.9 | SAUT_RS07645 and SAUT_RS02405 | -
rxn10310_c0: isoheptadecanoyl-lipoteichoic acid synthesis (n=24), linked, N-acetylglucosamine substituted | 24 UDP-N-acetylglucosamine + Isoheptadecanoyllipoteichoic acid (n=24), linked, unsubstituted <-> 24 UDP + Isoheptadecanoyllipoteichoic acid (n=24), linked, N-acetyl-D-glucosamine | cytosol | 2.7.8.- | SAUT_RS07520 | -
rxn05247_c0: FACOAL140(ISO) | ATP + CoA + fa1 -> PPi + AMP + fa1coa | cytosol | 6.2.1.3 | SAUT_RS05460 | -
rxn05445_c0: 4-methyl-trans-pent-2-enoyl-ACP:NAD+ oxidoreductase (A-specific) | NADH + H+ + 4-methyl-trans-pent-2-enoyl-ACP -> NAD + 4-methyl-pentanoyl-ACP | cytosol | 1.3.1.0 | SAUT_RS02675 | -
rxn05413_c0: 4-methyl-pentanoyl-ACP:malonyl-[acyl-carrier-protein] C-acyltransferase (decarboxylating) | Malonyl-acyl-carrierprotein- + 4-methyl-pentanoyl-ACP -> CO2 + ACP + 6-methyl-3-oxo-heptanoyl-ACP | cytosol | 2.3.1.0 | SAUT_RS02860 and SAUT_RS02585 | -
rxn05414_c0: 6-methyl-3-oxo-heptanoyl-ACP:NADP+ oxidoreductase | NADPH + H+ + 6-methyl-3-oxo-heptanoyl-ACP <-> NADP + 6-methyl-3-hydroxy-heptanoyl-ACP | cytosol | 1.1.1.0 | SAUT_RS04705 and SAUT_RS02850 and SAUT_RS00735 | -
rxn05449_c0: 12-methyl-trans-tridec-2-enoyl-ACP:NAD+ oxidoreductase (A-specific) | NADH + H+ + 12-methyl-trans-tridec-2-enoyl-ACP -> NAD + 12-methyl-tridecanoyl-ACP | cytosol | 1.3.1.0 | SAUT_RS02675 | -
rxn05429_c0: 12-methyl-tridecanoyl-ACP:malonyl-[acyl-carrier-protein] C-acyltransferase (decarboxylating) | Malonyl-acyl-carrierprotein- + 12-methyl-tridecanoyl-ACP -> CO2 + ACP + 14-methyl-3-oxo-pentadecanoyl-ACP | cytosol | 2.3.1.0 | SAUT_RS02860 and SAUT_RS02585 | -
rxn05430_c0: 14-methyl-3-oxo-pentadecanoyl-ACP:NADP+ oxidoreductase | NADPH + H+ + 14-methyl-3-oxo-pentadecanoyl-ACP <-> NADP + 14-methyl-3-hydroxy-pentadecanoyl-ACP | cytosol | 1.1.1.0 | SAUT_RS04705 and SAUT_RS02850 and SAUT_RS00735 | -
rxn10202_c0: glycerol-3-phosphate: acyl-coa acyltransferase (16:0) | H+ + Glycerol-3-phosphate + Palmitoyl-CoA -> CoA + 1-hexadecanoyl-sn-glycerol 3-phosphate | cytosol | 2.3.1.15 | SAUT_RS03515 and SAUT_RS02580 | -
rxn10211_c0: palmitoyl-1-acylglycerol-3-phosphate O-acyltransferase | Palmitoyl-CoA + 1-hexadecanoyl-sn-glycerol 3-phosphate -> CoA + 1,2-dihexadecanoyl-sn-glycerol 3-phosphate | cytosol | 2.3.1.51 | SAUT_RS08270 | -
rxn05252_c0: FACOAL170(ISO) | ATP + CoA + fa11 -> PPi + AMP + fa11coa | cytosol | 6.2.1.3 | SAUT_RS05460 | -
rxn10309_c0: stearoyl-lipoteichoic acid synthesis (n=24), linked, N-acetylglucosamine substituted | 24 UDP-N-acetylglucosamine + Stearoyllipoteichoic acid (n=24), linked, unsubstituted <-> 24 UDP + Stearoyllipoteichoic acid (n=24), linked, N-acetyl-D-glucosamine | cytosol | 2.7.8.- | SAUT_RS07520 | -
rxn05249_c0: FACOAL150(ISO) | ATP + CoA + fa3 -> PPi + AMP + fa3coa | cytosol | 6.2.1.3 | SAUT_RS05460 | -
rxn01241_c0: Dihydrolipoamide:NAD+ oxidoreductase | NAD + Dihydrolipoamide <-> NADH + H+ + Lipoamide | cytosol | 1.8.1.4 | SAUT_RS02435 or (SAUT_RS02780 and SAUT_RS02325) | -
rxn10315_c0: isohexadecanoyl-lipoteichoic acid synthesis (n=24), linked, N-acetylglucosamine substituted | 24 UDP-N-acetylglucosamine + Isohexadecanoyllipoteichoic acid (n=24), linked, unsubstituted <-> 24 UDP + Isohexadecanoyllipoteichoic acid (n=24), linked, N-acetyl-D-glucosamine | cytosol | 2.7.8.- | SAUT_RS07520 | -
rxn05447_c0: 8-methyl-trans-non-2-enoyl-ACP:NAD+ oxidoreductase (A-specific) | NADH + H+ + 8-methyl-trans-non-2-enoyl-ACP -> NAD + 8-methyl-nonanoyl-ACP | cytosol | 1.3.1.0 | SAUT_RS02675 | -
rxn05421_c0: 8-methyl-nonanoyl-ACP:malonyl-[acyl-carrier-protein] C-acyltransferase (decarboxylating) | Malonyl-acyl-carrierprotein- + 8-methyl-nonanoyl-ACP -> CO2 + ACP + 10-methyl-3-oxo-undecanoyl-ACP | cytosol | 2.3.1.0 | SAUT_RS02860 and SAUT_RS02585 | -
rxn05422_c0: 10-methyl-3-oxo-undecanoyl-ACP:NADP+ oxidoreductase | NADPH + H+ + 10-methyl-3-oxo-undecanoyl-ACP <-> NADP + 10-methyl-3-hydroxy-undecanoyl-ACP | cytosol | 1.1.1.0 | SAUT_RS04705 and SAUT_RS02850 and SAUT_RS00735 | -
rxn05740_c0: 1,4-alpha-glucan-branching enzyme | Phosphate + Glycogen <-> Glucose-1-phosphate + glycogen(n-1) | cytosol | - | SAUT_RS02340 | -
rxn04133_c0: rxn04133 | H2O + 5-Hydroxyisourate -> CO2 + H+ + Allantoin | cytosol | - | - | -
rxn11937_c0: Nitrogen:(NAD) oxidoreductase (N2O-forming) | NADH + H+ + Nitrous oxide -> H2O + NAD + N2 | cytosol | 1.7.99.6 | SAUT_RS10065 | -
rxn00231_c0: Acetamide amidohydrolase | H2O + Acetamide -> NH3 + Acetate | cytosol | 3.5.1.4 | SAUT_RS00050 | -
rxn10308_c0: myristoyl-lipoteichoic acid synthesis (n=24), linked, N-acetylglucosamine substituted | 24 UDP-N-acetylglucosamine + Myristoyllipoteichoic acid (n=24), linked, unsubstituted <-> 24 UDP + Myristoyllipoteichoic acid (n=24), linked, N-acetyl-D-glucosamine | cytosol | 2.7.8.- | SAUT_RS07520 | -
rxn06526_c0: protein-dithiol:NADP+ oxidoreductase | NADP + Protein dithiol <-> NADPH + H+ + Protein disulfide | cytosol | 1.8.1.8 | SAUT_RS05030 and SAUT_RS09620 | -
rxn00950_c0: Cystathionine L-homocysteine-lyase (deaminating) | H2O + Cystathionine -> NH3 + Pyruvate + Homocysteine | cytosol | 4.4.1.8 | SAUT_RS08300 | -
rxn05464_c0: trans-Octodec-2-enoyl-ACP:NAD+ oxidoreductase (A-specific) | NADH + H+ + trans-Octodec-2-enoyl-ACP -> NAD + Octodecanoyl-ACP | cytosol | 1.3.1.0 | SAUT_RS02675 | -
rxn10312_c0: isotetradecanoyl-lipoteichoic acid synthesis (n=24), linked, N-acetylglucosamine substituted | 24 UDP-N-acetylglucosamine + Isotetradecanoyllipoteichoic acid (n=24), linked, unsubstituted <-> 24 UDP + Isotetradecanoyllipoteichoic acid (n=24), linked, N-acetyl-D-glucosamine | cytosol | 2.7.8.- | SAUT_RS07520 | -
rxn12225_c0: 2-octaprenylphenol hydroxylase | O2 + 2 2-Octaprenylphenol -> 2 2-Octaprenyl-6-hydroxyphenol | cytosol | - | - | -
rxn04675_c0: menaquinone biosynthesis protein-related | 2-Oxoglutarate + H+ + Isochorismate -> CO2 + Pyruvate + SHCHC | cytosol | 2.5.1.64, 4.1.1.71, 4.1.3.- | - | -
rxn12008_c0: rxn12008 | Isopentenyldiphosphate + all-trans-Heptaprenyl diphosphate -> PPi + H+ + Farnesylfarnesylgeraniol | cytosol | 2.5.1.- | - | -
rxn00125_c0: S-Adenosyl-L-methionine hydrolase | H+ + 5-Methylthioadenosine + L-Homoserine -> H2O + S-Adenosyl-L-methionine | cytosol | 3.3.1.2 | - | -
rxn12239_c0: 4-hydroxy-benzyl-alcohol dehydrogenase | NAD + 4-Hydroxy-benzylalcohol -> NADH + H+ + p-Hydroxybenzaldehyde | cytosol | - | - | -
rxn12224_c0: 2-octaprenyl-6-methoxyphenol hydroxylase | O2 + 2-Octaprenyl-6-methoxyphenol -> H2O + 2-Octaprenyl-6-methoxy-1,4-benzoquinone | cytosol | - | - | -
rxn07438_c0: peptide-methionine:thioredoxin-disulfide S-oxidoreductase | H2O + trdox + Peptide-L-methionine <-> trdrd + Peptide-L-methionine (R)-S-oxide | cytosol | 1.8.4.12 | SAUT_RS08585 | -
rxn09296_c0: hydrogen peroxide reductase (thioredoxin) | H2O2 + trdrd -> 2 H2O + trdox | cytosol | 1.11.1.- | SAUT_RS10955 and SAUT_RS09200 | -